Lysine degradation in Chlamydia psittaci Mat116
Subsystem of Path2Models BMID000000142561, a genome-scale metabolic model of Chlamydia psittaci Mat116. It holds 2 reactions and 3 genes.
The model assigns no subsystems; reactions are grouped by the KEGG pathway of their KEGG reaction, so a group may be only a fragment of its pathway. Arrows are two-way because the pipeline did not curate directions.

reaction | equation | compartment | EC | gene rule | PMID
MNXR48472_i: 2-Oxoadipate:lipoamde 2-oxidoreductase(decarboxylating and acceptor-succinylating) | 2 H(+) + 2-oxoadipate(2-) + Enzyme N6-(lipoyl)lysine ⇌ CO(2) + [Dihydrolipoyllysine-residue succinyltransferase] S-glutaryldihydrolipoyllysine | intracellular | 1.2.4.2 | AO9_02200 | -
MNXR15077_i: Glutaryl-CoA:dihydrolipoamide S-succinyltransferase | dihydrolipoylprotein + glutaryl-CoA(5-) ⇌ CoA + [Dihydrolipoyllysine-residue succinyltransferase] S-glutaryldihydrolipoyllysine | intracellular | 2.3.1.61 | AO9_01170 or AO9_02205 | -